Tyrosine metabolism in Enterococcus faecium TX0133B
Subsystem of AGORA2 Enterococcus faecium TX0133B, a genome-scale metabolic model of Enterococcus faecium TX0133B, version 2.01. It holds 8 reactions and 24 genes.

- 3,4-Dihydroxymandelaldehyde + H+ + NADH <=> 3,4-Dihydroxyphenylethyleneglycol + NAD+ in the cytosol. 3, 4-Dihydroxyphenylethyleneglycol:NAD+ Oxidoreductase (EC 1.1.1.1), encoded by E6A31_RS13330 [WP_002288131.1] or E6A31_RS02965 [WP_002287048.1] or HMPREF9526_RS04885 or E6A31_RS00955 [WP_002294206.1] or WP_002287572.1 or E6A31_RS07060 [WP_002296645.1] or E6A31_RS07065 [WP_002321677.1] or HMPREF9526_RS01255.
- L-dopa + H+ => CO2 + Dopamine in the cytosol. 3-Hydroxy-L-Tyrosine Carboxy-Lyase (EC 4.1.1.28), encoded by 749524.3.2060.peg or 749524.3.90.peg.
- NAD+ + Prephenate => 3-(4-hydroxyphenyl)pyruvate + CO2 + NADH in the cytosol. prephenate dehydrogenase (EC 1.3.1.12), encoded by 749524.3.1537_15.peg.
- 2 3-(4-hydroxyphenyl)pyruvate + O2 => 2 4-hydroxyphenylacetate + 2 CO2 in the cytosol. 4-Hydroxyphenylpyruvate:oxygen oxidoreductase (decarboxylating), encoded by WP_002321475.1 or HMPREF9526_RS01085.
- 2-Oxoglutarate + L-tyrosine <=> 3-(4-hydroxyphenyl)pyruvate + L-glutamate in the cytosol. Tyrosine Transaminase (EC 2.6.1.1, 2.6.1.5, 2.6.1.57, 2.6.1.9), encoded by 749524.3.1684_21.peg or 749524.3.2620_21.peg or 749524.3.2644_21.peg or 749524.3.2789_21.peg or 749524.3.693_18.peg.
- NADP+ + Prephenate => 3-(4-hydroxyphenyl)pyruvate + CO2 + NADPH in the cytosol. PrephenateNADP+ oxidoreductase(decarboxylating) (EC 1.3.1.13), encoded by HMPREF9526_RS07600 or E6A31_RS07455 [WP_002289140.1].
- ATP + H+ + Protein tyrosine <=> Protein Tyrosine Phosphate + ADP in the cytosol. ATP:[protein]-L-tyrosine O-phosphotransferase (receptor-type), encoded by WP_002298495.1 or WP_002321173.1 or WP_002297848.1 or E6A31_RS05515 [WP_002297125.1].
- H+ + L-tyrosine => CO2 + Tyramine in the cytosol. L-Tyrosine Carboxy-Lyase (EC 4.1.1.25, 4.1.1.28), encoded by 749524.3.2060.peg or 749524.3.90.peg.